Model Exported from COBRA Toolbox (emilpaulitz/PCM): galactolipid synthesis, eukaryotic pathway
Organism: an organism or community that the file does not name
17 reactions and 3 genes.

1. monogalactosyldiacylglycerol synthase, EC 2.4.1.46
   UDP-alpha-D-galactose [chloroplast] + [GL0201] DG(16:0/18:2(9Z,12Z)), eukaryotic [chloroplastMembrane] -> Uridine diphosphate [chloroplast] + H+, proton [chloroplast] + [GL0501] MGDG(16:0/18:2(9Z,12Z)), eukaryotic [chloroplastMembrane]

2. omega-6 fatty acid desaturase, chloroplastic, EC 1.14.19.23
   O2, oxygen [chloroplast] + 2 H+, proton [chloroplast] + 2 Reduced ferredoxin [chloroplast] + [GL0501] MGDG(18:1(9Z)/18:2(9Z,12Z)) [chloroplastMembrane] -> 2 H2O, water [chloroplast] + 2 Oxidized ferredoxin [chloroplast] + [GL0501] MGDG(18:2(9Z,12Z)/18:2(9Z,12Z)) [chloroplastMembrane]
   Genes: ATCol_0_4G42120

3. sn-2 acyl-lipid omega-3 desaturase, chloroplastic, EC 1.14.19.35
   O2, oxygen [chloroplast] + 2 H+, proton [chloroplast] + 2 Reduced ferredoxin [chloroplast] + [GL0501] MGDG(18:2(9Z,12Z)/18:2(9Z,12Z)) [chloroplastMembrane] -> 2 H2O, water [chloroplast] + 2 Oxidized ferredoxin [chloroplast] + [GL0501] MGDG(18:2(9Z,12Z)_18:3(9Z,12Z,15Z)) [chloroplastMembrane]
   Genes: ATCol_0_3G19540

4. sn-2 acyl-lipid omega-3 desaturase, chloroplastic, EC 1.14.19.35
   O2, oxygen [chloroplast] + 2 H+, proton [chloroplast] + 2 Reduced ferredoxin [chloroplast] + [GL0501] MGDG(18:2(9Z,12Z)_18:3(9Z,12Z,15Z)) [chloroplastMembrane] -> 2 H2O, water [chloroplast] + 2 Oxidized ferredoxin [chloroplast] + [GL0501] MGDG(18:3(9Z,12Z,15Z)/18:3(9Z,12Z,15Z)) [chloroplastMembrane]
   Genes: ATCol_0_3G19540

5. sn-2 acyl-lipid omega-3 desaturase, chloroplastic, EC 1.14.19.35
   O2, oxygen [chloroplast] + 2 H+, proton [chloroplast] + 2 Reduced ferredoxin [chloroplast] + [GL0501] MGDG(18:2(9Z,12Z)_18:3(9Z,12Z,15Z)) [chloroplastMembrane] -> 2 H2O, water [chloroplast] + 2 Oxidized ferredoxin [chloroplast] + [GL0501] MGDG(18:3(9Z,12Z,15Z)/18:3(9Z,12Z,15Z)) [chloroplastMembrane]
   Genes: ATCol_0_5G14150

6. sn-2 acyl-lipid omega-3 desaturase, chloroplastic, EC 1.14.19.35
   O2, oxygen [chloroplast] + 2 H+, proton [chloroplast] + 2 Reduced ferredoxin [chloroplast] + [GL0501] MGDG(18:2(9Z,12Z)/18:2(9Z,12Z)) [chloroplastMembrane] -> 2 H2O, water [chloroplast] + 2 Oxidized ferredoxin [chloroplast] + [GL0501] MGDG(18:2(9Z,12Z)_18:3(9Z,12Z,15Z)) [chloroplastMembrane]
   Genes: ATCol_0_5G14150

7. omega-6 fatty acid desaturase, chloroplastic, EC 1.14.19.23
   O2, oxygen [chloroplast] + 2 H+, proton [chloroplast] + 2 Reduced ferredoxin [chloroplast] + [GL0501] DGDG(18:1(9Z)_18:2(9Z,12Z)) [chloroplastMembrane] -> 2 H2O, water [chloroplast] + 2 Oxidized ferredoxin [chloroplast] + [GL0501] DGDG(18:2(9Z,12Z)/18:2(9Z,12Z)) [chloroplastMembrane]
   Genes: ATCol_0_4G42120

8. sn-2 acyl-lipid omega-3 desaturase, chloroplastic, EC 1.14.19.35
   O2, oxygen [chloroplast] + 2 H+, proton [chloroplast] + 2 Reduced ferredoxin [chloroplast] + [GL0501] DGDG(18:2(9Z,12Z)/18:2(9Z,12Z)) [chloroplastMembrane] -> 2 H2O, water [chloroplast] + 2 Oxidized ferredoxin [chloroplast] + [GL0501] DGDG(18:2(9Z,12Z)_18:3(9Z,12Z,15Z)) [chloroplastMembrane]
   Genes: ATCol_0_3G19540

9. sn-2 acyl-lipid omega-3 desaturase, chloroplastic, EC 1.14.19.35
   O2, oxygen [chloroplast] + 2 H+, proton [chloroplast] + 2 Reduced ferredoxin [chloroplast] + [GL0501] DGDG(18:2(9Z,12Z)_18:3(9Z,12Z,15Z)) [chloroplastMembrane] -> 2 H2O, water [chloroplast] + 2 Oxidized ferredoxin [chloroplast] + [GL0501] DGDG(18:3(9Z,12Z,15Z)/18:3(9Z,12Z,15Z)) [chloroplastMembrane]
   Genes: ATCol_0_3G19540

10. sn-2 acyl-lipid omega-3 desaturase, chloroplastic, EC 1.14.19.35
   O2, oxygen [chloroplast] + 2 H+, proton [chloroplast] + 2 Reduced ferredoxin [chloroplast] + [GL0501] DGDG(18:2(9Z,12Z)_18:3(9Z,12Z,15Z)) [chloroplastMembrane] -> 2 H2O, water [chloroplast] + 2 Oxidized ferredoxin [chloroplast] + [GL0501] DGDG(18:3(9Z,12Z,15Z)/18:3(9Z,12Z,15Z)) [chloroplastMembrane]
   Genes: ATCol_0_5G14150

11. sn-2 acyl-lipid omega-3 desaturase, chloroplastic, EC 1.14.19.35
   O2, oxygen [chloroplast] + 2 H+, proton [chloroplast] + 2 Reduced ferredoxin [chloroplast] + [GL0501] DGDG(18:2(9Z,12Z)/18:2(9Z,12Z)) [chloroplastMembrane] -> 2 H2O, water [chloroplast] + 2 Oxidized ferredoxin [chloroplast] + [GL0501] DGDG(18:2(9Z,12Z)_18:3(9Z,12Z,15Z)) [chloroplastMembrane]
   Genes: ATCol_0_5G14150

12. sn-2 acyl-lipid omega-3 desaturase, chloroplastic, EC 1.14.19.35
   O2, oxygen [chloroplast] + 2 H+, proton [chloroplast] + 2 Reduced ferredoxin [chloroplast] + [GL0501] MGDG(16:0/18:2(9Z,12Z)), eukaryotic [chloroplastMembrane] -> 2 H2O, water [chloroplast] + 2 Oxidized ferredoxin [chloroplast] + [GL0501] MGDG(16:0/18:3(9Z,12Z,15Z)), eukaryotic [chloroplastMembrane]
   Genes: ATCol_0_3G19540

13. sn-2 acyl-lipid omega-3 desaturase, chloroplastic, EC 1.14.19.35
   O2, oxygen [chloroplast] + 2 H+, proton [chloroplast] + 2 Reduced ferredoxin [chloroplast] + [GL0501] MGDG(16:0/18:2(9Z,12Z)), eukaryotic [chloroplastMembrane] -> 2 H2O, water [chloroplast] + 2 Oxidized ferredoxin [chloroplast] + [GL0501] MGDG(16:0/18:3(9Z,12Z,15Z)), eukaryotic [chloroplastMembrane]
   Genes: ATCol_0_5G14150

14. sn-2 acyl-lipid omega-3 desaturase, chloroplastic, EC 1.14.19.35
   O2, oxygen [chloroplast] + 2 H+, proton [chloroplast] + 2 Reduced ferredoxin [chloroplast] + [GL0501] DGDG(16:0/18:2(9Z,12Z)), eukaryotic [chloroplastMembrane] -> 2 H2O, water [chloroplast] + 2 Oxidized ferredoxin [chloroplast] + [GL0501] DGDG(16:0/18:3(9Z,12Z,15Z)), eukaryotic [chloroplastMembrane]
   Genes: ATCol_0_3G19540

15. sn-2 acyl-lipid omega-3 desaturase, chloroplastic, EC 1.14.19.35
   O2, oxygen [chloroplast] + 2 H+, proton [chloroplast] + 2 Reduced ferredoxin [chloroplast] + [GL0501] DGDG(16:0/18:2(9Z,12Z)), eukaryotic [chloroplastMembrane] -> 2 H2O, water [chloroplast] + 2 Oxidized ferredoxin [chloroplast] + [GL0501] DGDG(16:0/18:3(9Z,12Z,15Z)), eukaryotic [chloroplastMembrane]
   Genes: ATCol_0_5G14150

16. digalactosyldiacylglycerol synthase, EC 2.4.1.241
   UDP-alpha-D-galactose [chloroplast] + [GL0501] MGDG(16:0/18:2(9Z,12Z)), eukaryotic [chloroplastMembrane] -> Uridine diphosphate [chloroplast] + H+, proton [chloroplast] + [GL0501] DGDG(16:0/18:2(9Z,12Z)), eukaryotic [chloroplastMembrane]

17. monogalactosyldiacylglycerol synthase, EC 2.4.1.46
   UDP-alpha-D-galactose [chloroplast] + [GL0201] DG(18:2(9Z,12Z)/18:2(9Z,12Z)) [chloroplastMembrane] -> Uridine diphosphate [chloroplast] + H+, proton [chloroplast] + [GL0501] MGDG(18:2(9Z,12Z)/18:2(9Z,12Z)) [chloroplastMembrane]